One subsystem of SRR9220424.asm1 (Gibbons-Lab/2021_microbiome_course_data), a genome-scale metabolic model of an organism or community that the file does not name: 19 reactions and 16 genes.
The model file names no subsystems; reactions are grouped by the subsystem or pathway that their identifiers have in BiGG, VMH, KEGG or MetaCyc, so a group may be only a fragment of its pathway.

1. Agmatine deaminase, EC 3.5.3.12
   Agmatine + H2O → N-Carbamoylputrescine + Ammonium  (cytosol)
   Genes: k79_418_10

2. N-carbamoylputrescine amidohydrolase
   N-Carbamoylputrescine + 2 H2O + H+ → Bicarbonate + Ammonium + Putrescine  (cytosol)
   Genes: k79_418_9

3. Urea carboxylase, EC 6.3.4.6
   ATP + Bicarbonate + Urea ⇌ ADP + Allophanate + H+ + Phosphate  (cytosol)
   Genes: k79_108_3 or k79_24_2

4. Allophanate hydrolase, EC 3.5.1.54
   Allophanate + H2O + 3 H+ → 2 CO2 + 2 Ammonium  (cytosol)
   Genes: k79_108_2 or k79_108_3 or k79_24_2 or (k79_108_2 and k79_108_3)

5. Allantoinase, EC 3.5.2.5
   Allantoin + H2O → Allantoate + H+  (cytosol)
   Genes: k79_111_8 or k79_114_22

6. Allantoate amidinohydrolase
   Allantoate + H2O + 2 H+ → CO2 + Ammonium + S-ureidoglycine  (cytosol)

7. Ureidoglycine aminohydrolase
   H2O + S-ureidoglycine → Ammonium + (-)-Ureidoglycolate  (cytosol)
   Genes: k79_347_7

8. Ureidoglycolate hydrolase, EC 3.5.1.116, 3.5.3.19
   H2O + 2 H+ + (-)-Ureidoglycolate → CO2 + Glyoxylate + 2 Ammonium  (cytosol)

9. Carbamate kinase, EC 2.7.2.2
   ATP + CO2 + Ammonium ⇌ ADP + Carbamoyl phosphate + 2 H+  (cytosol)
   Genes: k79_79_1

10. NADH:flavorubredoxin oxidoreductase, EC 1.7.1.14
   H+ + Nicotinamide adenine dinucleotide - reduced + 2 Nitric oxide → H2O + Nitrous oxide + Nicotinamide adenine dinucleotide  (cytosol)
   Genes: k79_463_8

11. Nitrous oxide reductase (nadh), EC 1.7.99.6
   H+ + Nitrous oxide + Nicotinamide adenine dinucleotide - reduced → H2O + Nitrogen + Nicotinamide adenine dinucleotide  (cytosol)
   Genes: k79_460_5

12. Nitric oxide dioxygenase, EC 1.14.12.17
   Nicotinamide adenine dinucleotide - reduced + 2 Nitric oxide + 2 O2 → H+ + Nicotinamide adenine dinucleotide + 2 Nitrate  (cytosol)
   Genes: k79_110_26

13. Nitrate reductase (NADH), EC 1.7.1.1, 1.7.1.2
   H+ + Nicotinamide adenine dinucleotide - reduced + Nitrate → H2O + Nicotinamide adenine dinucleotide + Nitrite  (cytosol)
   Genes: k79_110_26 or k79_477_37

14. Nitrite reductase (NADH)
   4 H+ + 3 Nicotinamide adenine dinucleotide - reduced + Nitrite → H2O + 3 Nicotinamide adenine dinucleotide + Ammonium hydroxide  (cytosol)
   Genes: k79_521_58

15. Nitrite reductase (NADPH), EC 1.7.1.4
   4 H+ + 3 Nicotinamide adenine dinucleotide phosphate - reduced + Nitrite → H2O + 3 Nicotinamide adenine dinucleotide phosphate + Ammonium hydroxide  (cytosol)
   Genes: k79_521_58

16. Nitric oxide dioxygenase, EC 1.14.12.17
   Nicotinamide adenine dinucleotide phosphate - reduced + 2 Nitric oxide + 2 O2 → H+ + Nicotinamide adenine dinucleotide phosphate + 2 Nitrate  (cytosol)
   Genes: k79_110_26

17. Nitrite Reductase (Ubiquinole-8, periplasm)
   2 H+ [periplasm] + Nitrite [periplasm] + 3 Ubiquinol-8 [cytosol] → 2 H2O [periplasm] + Ammonium [periplasm] + 3 Ubiquinone-8 [cytosol]

18. Glutamate dehydrogenase (NAD), EC 1.4.1.2, 1.4.1.3, 1.4.1.4
   L-Glutamate + H2O + Nicotinamide adenine dinucleotide ⇌ 2-Oxoglutarate + 2 H+ + Nicotinamide adenine dinucleotide - reduced + Ammonia  (cytosol)
   Genes: k79_109_16

19. L-glutamate ferredoxin oxidoreductase, EC 1.4.7.1
   2-Oxoglutarate + 2 Reduced ferredoxin + L-Glutamine + 2 H+ → 2 Oxidized ferredoxin + 2 L-Glutamate  (cytosol)
   Genes: k79_24_15

Genes: k79_418_10, k79_111_8, k79_114_22, k79_108_2, k79_108_3, k79_24_2, k79_79_1, k79_418_9, k79_109_16, k79_24_15, k79_460_5, k79_463_8, k79_110_26, k79_477_37, k79_521_58, k79_347_7

Subsystem: Nitrogen metabolism